One subsystem of KBase model GCF_001444425.1, a genome-scale metabolic model of Pseudohongiella spirulinae: 3 reactions and 4 genes.
The model file names no subsystems; reactions are grouped by the subsystem or pathway that their identifiers have in BiGG, VMH, KEGG or MetaCyc, so a group may be only a fragment of its pathway.

1. 6-Carboxyhexanoyl-CoA:L-alanine C-carboxyhexanoyltransferase (decarboxylating), EC 2.3.1.47
   L-Alanine + H+ + Pimeloyl-CoA -> CoA + CO2 + 8-Amino-7-oxononanoate  (cytosol)
   Genes: PS2015_RS13425

2. S-Adenosyl-L-methionine:8-amino-7-oxononanoate aminotransferase, EC 2.6.1.62
   S-Adenosyl-L-methionine + 8-Amino-7-oxononanoate <-> 7-8-Diaminononanoate + S-Adenosyl-4-methylthio-2-oxobutanoate  (cytosol)
   Genes: PS2015_RS08645 and PS2015_RS13440

3. 7,8-Diaminononanoate:carbon-dioxide cyclo-ligase, EC 6.3.3.3
   ATP + CO2 + 7-8-Diaminononanoate -> ADP + Phosphate + 3 H+ + Dethiobiotin  (cytosol)
   Genes: PS2015_RS13420

Subsystem: Biotin metabolism